Reactions with no subsystem in Syntrophus aciditrophicus (strain SB) (part 5 of 5)
Subsystem of Path2Models BMID000000140241, a genome-scale metabolic model of Syntrophus aciditrophicus (strain SB). It holds 637 reactions and 452 genes.

515. UDP-N-acetyl-D-mannosamine:N-acetyl-beta-D-glucosaminyldiphosphoundecaprenol beta-1,4-N-acetylmannosaminyltransferase (MNXR56891_i), EC 2.4.1.187
   H(+) + UDP + N-acetyl-beta-D-mannosaminyl-(1->4)-N-acetyl-D-glucosaminyl undecaprenyl diphosphate <-> N-acetyl-D-glucosaminyldiphospho-ditrans,octacis-undecaprenol + UDP-N-acetyl-alpha-D-mannosamine  (intracellular)
   Genes: MetaCyc_GHXT_440_MONOMER

516. MNXR22800_i
   2 a biotinylated [BCCP monomer] <-> a biotinylated [BCCP dimer]  (intracellular)

517. MNXR22505_i, EC 4.3.2.1
   L-canavanine + fumarate(2-) <-> canavaninosuccinate  (intracellular)
   Genes: MetaCyc_GHXT_1463_MONOMER

518. MNXR1047_i, EC 1.11.1.6
   2 H2O + acetaldehyde <-> hydrogen peroxide + ethanol  (intracellular)
   Genes: MetaCyc_GHXT_2930_MONOMER

519. MNXR23435_i, EC 3.1.3.1
   ethanol + phosphate <-> ethyl phosphate(2-) + H2O  (intracellular)
   Genes: MetaCyc_GHXT_2963_MONOMER

520. O3-Acetyl-L-serine acetate-lyase (adding hydrogen sulfide) (MNXR15376_i), EC 2.5.1.47
   2 H(+) + acetate + L-selenocysteine zwitterion <-> H(+) + O-acetyl-L-serine zwitterion + hydrogen selenide  (intracellular)
   Genes: MetaCyc_GHXT_2031_MONOMER or MetaCyc_GHXT_2534_MONOMER or MetaCyc_GHXT_2536_MONOMER

521. MNXR21031_i
   (5-hydroxyindol-3-yl)acetaldehyde + L-cysteine zwitterion <-> 5-hydroxyindole thiazolidine carboxylate + H2O  (intracellular)

522. MNXR61487_i, EC 2.1.1.63
   a DNA containing 6-O-methylguanine + peptidyl-cysteine <-> DNA (without 6-O-methylguanine) + a protein-S-methyl-L-cysteine  (intracellular)
   Genes: MetaCyc_GHXT_848_MONOMER

523. citrate hydroxymutase (MNXR30608_i), EC 4.2.1.3
   isocitrate(3-) <-> citrate  (intracellular)
   Genes: SYN_01409

524. 3-isopropylmalate dehydratase (MNXR6217_i), EC 4.2.1.33
   (2S)-2-isopropylmalate(2-) <-> (2R,3S)-3-isopropylmalate(2-)  (intracellular)
   Genes: SYN_00091 or SYN_00092 or MetaCyc_GHXT_2621_MONOMER

525. MNXR21181_i
   4 H2O + 2 a peptidoglycan dimer (mycobacteria) <-> H(+) + a peptidoglycan with L,D cross-links (mycobacteria) + 4 D-alanine zwitterion + ω, mono-trans,octa-cis-decaprenyl diphosphate  (intracellular)

526. MNXR21372_i, EC 2.4.1.-
   H(+) + ω, mono-trans,octa-cis-decaprenyl diphosphate + a peptidoglycan dimer (mycobacteria) <-> 2 N-acetylglucosamine--N-acetylmuramyl-(pentapeptide) pyrophosphoryl-decaprenol  (intracellular)
   Genes: MetaCyc_GHXT_3017_MONOMER

527. MNXR21182_i
   4 H2O + 2 a peptidoglycan dimer (mycobacteria) <-> H(+) + a peptidoglycan with D,D cross-links (mycobacteria) + 4 D-alanine zwitterion + ω, mono-trans,octa-cis-decaprenyl diphosphate  (intracellular)
   Genes: MetaCyc_GHXT_3017_MONOMER

528. MNXR19855_i, EC 3.4.17.13
   D-alanine zwitterion + N-Acetyl-D-glucosaminyl-N-acetylmuramoyl-L-Ala-D-glutamyl-6-carboxy-L-lysine <-> N-Acetyl-D-glucosaminyl-N-acetylmuramoyl-L-Ala-D-glutamyl-6-carboxy-L-lysyl-D-alanine + H2O  (intracellular)
   Genes: MetaCyc_GHXT_1882_MONOMER

529. MNXR26737_i, EC 3.4.17.13
   H2O + L-alanyl-gamma-D-glutamyl-meso-diaminopimelate-D-alanine <-> L-alanyl-gamma-D-glutamyl-meso-diaminopimelate + D-alanine zwitterion  (intracellular)
   Genes: MetaCyc_GHXT_1882_MONOMER

530. MNXR62278_i, EC 3.4.16.4
   H(+) + a peptidoglycan with D,D cross-link (S. aureus) + 4 D-alanine zwitterion + Undecaprenyl diphosphate <-> 2 a peptidoglycan dimer (S. aureus) + 3 H2O  (intracellular)
   Genes: MetaCyc_GHXT_596_MONOMER

531. MNXR19851_i, EC 3.4.16.4
   D-alanine zwitterion + a N-acetylglucosamine--N-acetylmuramyl-(tetrapeptide) pyrophosphoryl-undecaprenol <-> a lipid II + H2O  (intracellular)
   Genes: MetaCyc_GHXT_596_MONOMER

532. MNXR62358_i, EC 3.4.16.4
   H(+) + a peptidoglycan with D,D cross-link (E. faecium) + 4 D-alanine zwitterion + Undecaprenyl diphosphate <-> 2 a peptidoglycan dimer (E. faeciums) + 3 H2O  (intracellular)
   Genes: MetaCyc_GHXT_596_MONOMER

533. MNXR62348_i, EC 3.4.16.4
   a peptidoglycan dimer (meso-diaminopimelate containing) + 2 H2O <-> a peptidoglycan with D,D cross-links (meso-diaminopimelate containing) + 2 D-alanine zwitterion + Undecaprenyl diphosphate  (intracellular)
   Genes: MetaCyc_GHXT_596_MONOMER

534. MNXR63920_i, EC 2.4.1.129
   H(+) + a peptidoglycan dimer (meso-diaminopimelate containing) + Undecaprenyl diphosphate <-> 2 N-acetylmuramoyl-L-alanyl-D-glutamyl-meso-2,6-diaminopimelyl-D-alanyl-D-alanine-diphosphoundecaprenyl-N-acetylglucosamine  (intracellular)
   Genes: MetaCyc_GHXT_1946_MONOMER

535. MNXR61525_i, EC 2.4.1.129
   undecaprenyldiphosphonato-N-acetyl-(N-acetylglucosaminyl)muramoyl-L-alanyl-gamma-D-glutamyl-L-lysyl-D-alanyl-D-alanine + peptidoglycan <-> peptidoglycan + Undecaprenyl diphosphate  (intracellular)
   Genes: MetaCyc_GHXT_3017_MONOMER

536. MNXR63669_i, EC 2.4.1.25
   limit dextrin <-> a limit dextrin with short branches  (intracellular)
   Genes: MetaCyc_GHXT_863_MONOMER or MetaCyc_GHXT_2834_MONOMER

537. MNXR19762_i, EC 3.2.1.33
   beta-D-glucose + a debranched limit dextrin <-> a limit dextrin with short branches + H2O  (intracellular)

538. MNXR24206_i, EC 2.7.7.-
   an insertion sequence element IS30 <-> an insertion sequence IS30 with integrated transposon  (intracellular)
   Genes: MetaCyc_GHXT_243_MONOMER or MetaCyc_GHXT_452_MONOMER or MetaCyc_GHXT_519_MONOMER or MetaCyc_GHXT_529_MONOMER or MetaCyc_GHXT_623_MONOMER or MetaCyc_GHXT_757_MONOMER or MetaCyc_GHXT_758_MONOMER or MetaCyc_GHXT_764_MONOMER or MetaCyc_GHXT_788_MONOMER or MetaCyc_GHXT_872_MONOMER or MetaCyc_GHXT_934_MONOMER or MetaCyc_GHXT_1021_MONOMER or MetaCyc_GHXT_1028_MONOMER or MetaCyc_GHXT_1034_MONOMER or MetaCyc_GHXT_1035_MONOMER or MetaCyc_GHXT_1036_MONOMER or MetaCyc_GHXT_1043_MONOMER or MetaCyc_GHXT_1045_MONOMER or MetaCyc_GHXT_1046_MONOMER or MetaCyc_GHXT_1076_MONOMER or MetaCyc_GHXT_1143_MONOMER or MetaCyc_GHXT_1191_MONOMER or MetaCyc_GHXT_1329_MONOMER or MetaCyc_GHXT_1418_MONOMER or MetaCyc_GHXT_1419_MONOMER or MetaCyc_GHXT_1430_MONOMER or MetaCyc_GHXT_1448_MONOMER or MetaCyc_GHXT_1753_MONOMER or MetaCyc_GHXT_1784_MONOMER or MetaCyc_GHXT_1938_MONOMER or MetaCyc_GHXT_2122_MONOMER or MetaCyc_GHXT_2175_MONOMER or MetaCyc_GHXT_2191_MONOMER or MetaCyc_GHXT_2352_MONOMER or MetaCyc_GHXT_2673_MONOMER or MetaCyc_GHXT_2795_MONOMER or MetaCyc_GHXT_2807_MONOMER or MetaCyc_GHXT_2890_MONOMER or MetaCyc_GHXT_2936_MONOMER or MetaCyc_GHXT_3073_MONOMER or MetaCyc_GHXT_3092_MONOMER

539. MNXR61518_i, EC 2.4.1.109
   a dolichyl β-D-mannosyl phosphate + protein polypeptide chain <-> a dolichyl phosphate + an O-D-mannosyl-protein  (intracellular)
   Genes: MetaCyc_GHXT_2937_MONOMER or MetaCyc_GHXT_2326_MONOMER

540. MNXR37344_i, EC 3.1.3.25
   H2O + myo-inositol monophosphate <-> myo-inositol + phosphate  (intracellular)
   Genes: MetaCyc_GHXT_2306_MONOMER

541. MNXR58022_i, EC 3.1.3.25
   H2O + 1D-myo-inositol 6-phosphate(2-) <-> myo-inositol + phosphate  (intracellular)

542. MNXR62244_i, EC 3.1.3.25
   myo-inositol + phosphate <-> 1D-myo-inositol (5)-monophosphate + H2O  (intracellular)

543. MNXR63326_i
   H2O + 1D-myo-inositol (2) monophosphate <-> myo-inositol + phosphate  (intracellular)

544. MNXR61951_i, EC 2.4.1.-
   H(+) + dTDP + alpha-D-FucNAc4-(1->4)-beta-D-ManNAcA-(1->4)-D-GlcNAc-undecaprenyl diphosphate <-> beta-D-ManNAcA-(1->4)-alpha-D-GlcNAc-1-diphospho-ditrans,octacis-undecaprenol + dTDP-4-acetamido-4,6-dideoxy-D-galactose  (intracellular)

545. MNXR61929_i, EC 4.1.99.3
   cyclobutadipyrimidine <-> DNA-Adjacent-Pyrimidines  (intracellular)
   Genes: MetaCyc_GHXT_1022_MONOMER

546. S-(2-Hydroxyacyl)glutathione hydrolase (MNXR59599_i), EC 3.1.2.6
   H2O + S-(2-hydroxyacyl)glutathione <-> glutathione + 2-hydroxy carboxylate  (intracellular)
   Genes: MetaCyc_GHXT_379_MONOMER or MetaCyc_GHXT_976_MONOMER or MetaCyc_GHXT_2798_MONOMER

547. MNXR24138_i, EC 4.2.99.18
   a DNA containing a apyrimidinic site <-> a damaged DNA pyrimidine  (intracellular)
   Genes: MetaCyc_GHXT_2773_MONOMER

548. MNXR20028_i, EC 4.2.99.18
   a 3'-terminal unsaturated sugar + a 5'-phosphopolynucleotide <-> a DNA containing abasic site  (intracellular)
   Genes: MetaCyc_GHXT_2773_MONOMER

549. MNXR62919_i, EC 3.1.3.27
   H2O + phosphatidylglycerophosphate (1-octadecenoyl(9Z), 2-palmitoyl) <-> phosphate + 1-18:1-2-16:0-phosphatidylglycerol  (intracellular)
   Genes: MetaCyc_GHXT_355_MONOMER

550. MNXR62032_i, EC 5.1.99.1
   (S)-methylmalonyl-CoA <-> (R)-methylmalonyl-CoA  (intracellular)
   Genes: MetaCyc_GHXT_1914_MONOMER or MetaCyc_GHXT_2145_MONOMER

551. MNXR63884_i, EC 3.2.1.33
   H2O + limit dextrin <-> alpha-maltotetraose + a debranched limit dextrin  (intracellular)

552. MNXR37839_i, EC 2.4.1.1
   alpha-D-glucose 1-phosphate(2-) <-> a debranched limit dextrin + phosphate  (intracellular)
   Genes: MetaCyc_GHXT_2242_MONOMER or MetaCyc_GHXT_456_MONOMER or MetaCyc_GHXT_916_MONOMER or MetaCyc_GHXT_1041_MONOMER or MetaCyc_GHXT_1983_MONOMER or MetaCyc_GHXT_2763_MONOMER or MetaCyc_GHXT_3122_MONOMER

553. MNXR39730_i, EC 2.4.1.25
   beta-D-glucose + alpha-maltotetraose <-> alpha-maltotriose + beta-maltose  (intracellular)
   Genes: MetaCyc_GHXT_863_MONOMER or MetaCyc_GHXT_2834_MONOMER

554. MNXR62566_i, EC 2.4.1.25
   linear maltodextrin + alpha-D-glucose <-> linear maltodextrin + beta-maltose  (intracellular)
   Genes: MetaCyc_GHXT_863_MONOMER or MetaCyc_GHXT_2834_MONOMER

555. 1,4-alpha-D-Glucan:orthophosphate alpha-D-glucosyltransferase (MNXR59286_i), EC 2.4.1.1
   linear maltodextrin + phosphate <-> linear maltodextrin + alpha-D-glucose 1-phosphate(2-)  (intracellular)
   Genes: MetaCyc_GHXT_2242_MONOMER or MetaCyc_GHXT_456_MONOMER or MetaCyc_GHXT_916_MONOMER or MetaCyc_GHXT_1041_MONOMER or MetaCyc_GHXT_1983_MONOMER or MetaCyc_GHXT_2763_MONOMER or MetaCyc_GHXT_3122_MONOMER

556. MNXR37145_i, EC 2.4.1.1
   alpha-maltotetraose + alpha-D-glucose 1-phosphate(2-) <-> glycogen + phosphate  (intracellular)
   Genes: MetaCyc_GHXT_2242_MONOMER or MetaCyc_GHXT_456_MONOMER or MetaCyc_GHXT_916_MONOMER or MetaCyc_GHXT_1041_MONOMER or MetaCyc_GHXT_1983_MONOMER or MetaCyc_GHXT_2763_MONOMER or MetaCyc_GHXT_3122_MONOMER

557. MNXR61970_i, EC 2.4.1.18
   alpha-D-glucose <-> glycogen  (intracellular)
   Genes: MetaCyc_GHXT_599_MONOMER

558. MNXR22897_i, EC 2.4.1.18
   glycogen <-> a glucosylated glycogenin  (intracellular)

559. MNXR63367_i, EC 2.4.1.11
   a glucosylated glycogenin + UDP <-> a glucosylated glycogenin + UDP-D-glucose(2-)  (intracellular)
   Genes: MetaCyc_GHXT_865_MONOMER

560. MNXR61973_i, EC 2.4.1.1
   limit dextrin + alpha-D-glucose 1-phosphate(2-) <-> glycogen + phosphate  (intracellular)
   Genes: MetaCyc_GHXT_2242_MONOMER or MetaCyc_GHXT_456_MONOMER or MetaCyc_GHXT_916_MONOMER or MetaCyc_GHXT_1041_MONOMER or MetaCyc_GHXT_1983_MONOMER or MetaCyc_GHXT_2763_MONOMER or MetaCyc_GHXT_3122_MONOMER

561. MNXR63885_i, EC 2.4.1.1
   phosphate + alpha-D-glucose <-> alpha-D-glucose 1-phosphate(2-) + alpha-D-glucose  (intracellular)
   Genes: MetaCyc_GHXT_2242_MONOMER or MetaCyc_GHXT_456_MONOMER or MetaCyc_GHXT_916_MONOMER or MetaCyc_GHXT_1041_MONOMER or MetaCyc_GHXT_1983_MONOMER or MetaCyc_GHXT_2763_MONOMER or MetaCyc_GHXT_3122_MONOMER

562. MNXR22483_i, EC 2.4.1.25
   a long-linear glucan + alpha-D-glucose <-> a short glucan  (intracellular)
   Genes: MetaCyc_GHXT_863_MONOMER or MetaCyc_GHXT_2834_MONOMER

563. MNXR22480_i, EC 3.2.1.1
   H2O + a long-linear glucan <-> a short glucan  (intracellular)
   Genes: MetaCyc_GHXT_864_MONOMER or MetaCyc_GHXT_1345_MONOMER or MetaCyc_GHXT_2150_MONOMER or MetaCyc_GHXT_2765_MONOMER

564. MNXR61972_i, EC 2.4.1.21
   ADP + alpha-D-glucose <-> ADP-D-glucose + alpha-D-glucose  (intracellular)
   Genes: MetaCyc_GHXT_867_MONOMER

565. MNXR61869_i, EC 3.2.1.1
   H2O + alpha-D-glucose <-> alpha-maltopentaose + alpha-D-glucose  (intracellular)
   Genes: MetaCyc_GHXT_864_MONOMER or MetaCyc_GHXT_1345_MONOMER or MetaCyc_GHXT_2150_MONOMER or MetaCyc_GHXT_2765_MONOMER

566. MNXR61734_i, EC 3.2.1.1, 3.2.1.98
   H2O + alpha-D-glucose <-> alpha-maltohexaose + alpha-D-glucose  (intracellular)
   Genes: MetaCyc_GHXT_864_MONOMER or MetaCyc_GHXT_1345_MONOMER or MetaCyc_GHXT_2150_MONOMER or MetaCyc_GHXT_2765_MONOMER

567. MNXR39720_i, EC 3.2.1.20
   H2O + alpha-maltotriose <-> beta-maltose + alpha-D-glucose  (intracellular)

568. MNXR61672_i, EC 3.2.1.1
   starch + H2O <-> glucose + beta-maltose  (intracellular)
   Genes: MetaCyc_GHXT_864_MONOMER or MetaCyc_GHXT_1345_MONOMER or MetaCyc_GHXT_2150_MONOMER or MetaCyc_GHXT_2765_MONOMER

569. MNXR63373_i, EC 2.4.1.18
   alpha-D-glucose <-> starch  (intracellular)
   Genes: MetaCyc_GHXT_599_MONOMER

570. MNXR22478_i, EC 3.2.1.1
   starch + H2O <-> a large-branched glucan  (intracellular)
   Genes: MetaCyc_GHXT_864_MONOMER or MetaCyc_GHXT_1345_MONOMER or MetaCyc_GHXT_2150_MONOMER or MetaCyc_GHXT_2765_MONOMER

571. MNXR37313_i
   beta-D-glucose 1-phosphate(2-) <-> alpha-D-glucose 1-phosphate(2-)  (intracellular)

572. D-Glucose-1-phosphate phosphohydrolase (MNXR33042_i), EC 3.1.3.10
   H2O + alpha-D-glucose 1-phosphate(2-) <-> D-glucopyranose + phosphate  (intracellular)

573. MNXR62592_i, EC 2.4.1.25
   alpha-maltotriose + glucan <-> D-glucopyranose + glucan  (intracellular)
   Genes: MetaCyc_GHXT_863_MONOMER or MetaCyc_GHXT_2834_MONOMER

574. MNXR37629_i, EC 2.4.1.1
   a long-linear glucan + phosphate <-> a long-linear glucan + alpha-D-glucose 1-phosphate(2-)  (intracellular)
   Genes: MetaCyc_GHXT_2242_MONOMER or MetaCyc_GHXT_456_MONOMER or MetaCyc_GHXT_916_MONOMER or MetaCyc_GHXT_1041_MONOMER or MetaCyc_GHXT_1983_MONOMER or MetaCyc_GHXT_2763_MONOMER or MetaCyc_GHXT_3122_MONOMER

575. MNXR37560_i, EC 2.4.1.1
   a linear malto-oligosaccharide + phosphate <-> a linear malto-oligosaccharide + alpha-D-glucose 1-phosphate(2-)  (intracellular)
   Genes: MetaCyc_GHXT_2242_MONOMER or MetaCyc_GHXT_456_MONOMER or MetaCyc_GHXT_916_MONOMER or MetaCyc_GHXT_1041_MONOMER or MetaCyc_GHXT_1983_MONOMER or MetaCyc_GHXT_2763_MONOMER or MetaCyc_GHXT_3122_MONOMER

576. MNXR39737_i, EC 2.4.1.1
   alpha-maltotriose + alpha-D-glucose 1-phosphate(2-) <-> alpha-maltotetraose + phosphate  (intracellular)
   Genes: MetaCyc_GHXT_2242_MONOMER or MetaCyc_GHXT_456_MONOMER or MetaCyc_GHXT_916_MONOMER or MetaCyc_GHXT_1041_MONOMER or MetaCyc_GHXT_1983_MONOMER or MetaCyc_GHXT_2763_MONOMER or MetaCyc_GHXT_3122_MONOMER

577. D-arabinose-5-phosphate aldose-ketose-isomerase (MNXR300_i), EC 5.3.1.13
   D-arabinose 5-phosphate <-> D-ribulose 5-phosphate(2-)  (intracellular)
   Genes: MetaCyc_GHXT_2057_MONOMER

578. MNXR57105_i, EC 2.7.7.37
   H(+) + alpha-D-hexose 1-phosphate(2-) + ribonucleoside diphosphate <-> a nucleotide diphosphate-aldose + phosphate  (intracellular)
   Genes: MetaCyc_GHXT_833_MONOMER

579. MNXR63330_i, EC 2.7.7.37
   H(+) + UDP + beta-L-arabinose 1-phosphate(2-) <-> UDP-L-arabinose(2-) + phosphate  (intracellular)
   Genes: MetaCyc_GHXT_833_MONOMER

580. MNXR61651_i, EC 3.1.25.1
   a 5'-phospho terminated DNA <-> a DNA with cyclobutane pyrimidine dimer + H2O  (intracellular)
   Genes: MetaCyc_GHXT_811_MONOMER

581. MNXR61653_i, EC 3.1.26.11
   H2O + a tRNA precursor <-> mature tRNA + a single-stranded oligoribonucleotide  (intracellular)
   Genes: MetaCyc_GHXT_2741_MONOMER

582. MNXR63002_i
   2-Hydroxy-2,4-pentadienoate <-> (3Z)-2-oxopent-3-enoate  (intracellular)

583. MNXR19655_i, EC 3.1.22.4
   DNA combined with exogenous DNA to form a recombinational junction <-> resolution of recombinational junction formation of two intact strands  (intracellular)
   Genes: MetaCyc_GHXT_760_MONOMER or MetaCyc_GHXT_762_MONOMER

584. MNXR62606_i, EC 3.1.1.29
   H2O + Asn-tRNA(Asn) <-> 2 H(+) + L-asparagine zwitterion + tRNA(Asn)  (intracellular)
   Genes: MetaCyc_GHXT_1932_MONOMER

585. MNXR61873_i, EC 3.1.1.29
   H2O + N-substituted aminoacyl-tRNA <-> an N-substituted amino acid + polynucleotide  (intracellular)
   Genes: MetaCyc_GHXT_1932_MONOMER

586. MNXR63853_i
   polynucleotide <-> tRNA containing 5,6-dihydrouridine  (intracellular)
   Genes: MetaCyc_GHXT_743_MONOMER

587. L-Leucyl-tRNA:protein leucyltransferase (MNXR59540_i), EC 2.3.2.6
   Leu-tRNA(Leu) + protein polypeptide chain <-> L-leucyl-protein + polynucleotide  (intracellular)
   Genes: MetaCyc_GHXT_177_MONOMER

588. benzoyl-CoA:benzyl alcohol O-benzoyltransferase (MNXR9281_i), EC 2.3.1.196
   CoA + benzyl benzoate <-> benzoyl-CoA + benzyl alcohol  (intracellular)

589. MNXR9766_i, EC 3.1.2.23
   H2O + benzoyl-CoA <-> H(+) + CoA + benzoate  (intracellular)

590. MNXR21353_i
   H2O + benzyl benzoate <-> H(+) + benzoate + benzyl alcohol  (intracellular)

591. MNXR20373_i, EC 2.7.1.6
   H(+) + alpha-D-galactose 1-phosphate(2-) + ADP <-> ATP + alpha-D-galactose  (intracellular)

592. MNXR24217_i, EC 3.2.1.-
   a peptidoglycan polymer <-> a peptidoglycan polymer with GlcNAc end + a peptidoglycan polymer with 1,6-anhydromuropeptide end  (intracellular)
   Genes: MetaCyc_GHXT_1568_MONOMER or MetaCyc_GHXT_1580_MONOMER or MetaCyc_GHXT_1737_MONOMER or MetaCyc_GHXT_1951_MONOMER or MetaCyc_GHXT_2468_MONOMER or MetaCyc_GHXT_2862_MONOMER

593. MNXR55552_i, EC 2.7.6.5
   H(+) + guanosine 3',5'-bis(diphosphate) + AMP <-> ATP + GDP(2-)  (intracellular)
   Genes: MetaCyc_GHXT_1642_MONOMER or MetaCyc_GHXT_1754_MONOMER or MetaCyc_GHXT_1842_MONOMER

594. MNXR63988_i, EC 1.17.4.-
   H2O + dGDP + an oxidized NrdH glutaredoxin-like protein <-> GDP(2-) + a reduced NrdH glutaredoxin-like protein  (intracellular)

595. MNXR63987_i, EC 1.17.4.-
   H2O + dADP + an oxidized NrdH glutaredoxin-like protein <-> ADP + a reduced NrdH glutaredoxin-like protein  (intracellular)

596. MNXR62119_i, EC 1.17.4.-
   CDP + an oxidized NrdH glutaredoxin-like protein <-> H2O + dCDP + a reduced NrdH glutaredoxin-like protein  (intracellular)

597. MNXR63986_i, EC 1.17.4.-
   UDP + a reduced NrdH glutaredoxin-like protein <-> H2O + dUDP + an oxidized NrdH glutaredoxin-like protein  (intracellular)

598. MNXR63752_i, EC 2.4.1.-
   H(+) + an XLFG xylogulcan + GDP(2-) <-> GDP-beta-L-fucose(2-) + an XLLG xylogulcan  (intracellular)
   Genes: MetaCyc_GHXT_2666_MONOMER

599. MNXR19817_i, EC 3.2.2.24
   ADP-D-ribosyl-(dinitrogen reductase) <-> a dinitrogen reductase + ADP-D-ribose  (intracellular)
   Genes: MetaCyc_GHXT_940_MONOMER or MetaCyc_GHXT_2487_MONOMER

600. MNXR22554_i, EC 3.5.3.1
   H(+) + urea + L-canaline <-> L-canavanine + H2O  (intracellular)
   Genes: MetaCyc_GHXT_390_MONOMER

601. MNXR61477_i, EC 3.8.1.10, 3.8.1.2
   H2O + an (S)-2-haloacid <-> (R)-2-hydroxyacid + halide  (intracellular)
   Genes: MetaCyc_GHXT_2455_MONOMER

602. MNXR24190_i, EC 6.5.1.-
   a 3' half-tRNA molecule with a hydroxyl on its 5' end <-> a ligated tRNA  (intracellular)
   Genes: MetaCyc_GHXT_353_MONOMER

603. MNXR19561_i, EC 2.7.10.1, 2.7.10.2
   H(+) + ADP + a protein-L-tyrosine phosphate <-> ATP + a [protein]-L-tyrosine  (intracellular)
   Genes: MetaCyc_GHXT_446_MONOMER or MetaCyc_GHXT_2364_MONOMER

604. MNXR20666_i, EC 3.1.3.48
   H2O + a protein-L-tyrosine phosphate <-> a [protein]-L-tyrosine + phosphate  (intracellular)
   Genes: MetaCyc_GHXT_1521_MONOMER

605. MNXR61838_i, EC 5.99.1.3
   ATP + double-stranded DNA <-> a negatively supercoiled DNA + ADP + phosphate  (intracellular)
   Genes: MetaCyc_GHXT_3_MONOMER or MetaCyc_GHXT_4_MONOMER

606. MNXR20040_i, EC 5.99.1.2
   a negatively supercoiled DNA <-> a relaxed DNA  (intracellular)
   Genes: MetaCyc_GHXT_1402_MONOMER or MetaCyc_GHXT_1736_MONOMER

607. MNXR63873_i, EC 2.7.7.-
   single-stranded DNA <-> a short RNA Segment  (intracellular)
   Genes: MetaCyc_GHXT_2229_MONOMER

608. MNXR19964_i, EC 3.5.1.98
   N(6)-acetyl-L-lysine zwitterion + a deacetylated histone <-> an acetylated histone  (intracellular)
   Genes: MetaCyc_GHXT_2210_MONOMER

609. MNXR24228_i, EC 3.5.1.28
   GlcNAc-1,6-anhMurNAc-L-Ala-γ-D-Glu-DAP-D-Ala + H2O <-> N-acetyl-β-D-glucosamine(anhydrous)-N-acetylmuramate + L-alanyl-gamma-D-glutamyl-meso-diaminopimelate-D-alanine  (intracellular)
   Genes: MetaCyc_GHXT_1112_MONOMER or MetaCyc_GHXT_1643_MONOMER

610. MNXR20037_i, EC 5.3.3.14
   a cis-Δ3-decenoyl-[acp] <-> a trans-Δ2-decenoyl-[acp]  (intracellular)

611. MNXR10991_i, EC 3.5.2.2
   H(+) + N-carbamoylglycine <-> hydantoin + H2O  (intracellular)
   Genes: MetaCyc_GHXT_1970_MONOMER

612. MNXR63859_i, EC 3.1.11.5
   double-stranded DNA <-> a 5'-phosphooligonucleotide  (intracellular)
   Genes: MetaCyc_GHXT_1492_MONOMER or MetaCyc_GHXT_1493_MONOMER or MetaCyc_GHXT_1494_MONOMER or MetaCyc_GHXT_1617_MONOMER

613. RXN-14026
   CMP + H2O <-> cytidine + phosphate  (intracellular)

614. MNXR56429_i, EC 3.1.3.3
   H(+) + serine zwitterion + phosphate <-> H(+) + O-phosphonatooxyserine(2-) + H2O  (intracellular)
   Genes: MetaCyc_GHXT_1594_MONOMER

615. MNXR49336_i, EC 5.2.1.8
   peptidylproline (ω = 180) <-> peptidylproline (ω = 0)  (intracellular)
   Genes: MetaCyc_GHXT_1557_MONOMER or MetaCyc_GHXT_14_MONOMER or MetaCyc_GHXT_634_MONOMER or MetaCyc_GHXT_915_MONOMER or MetaCyc_GHXT_1571_MONOMER

616. MNXR63871_i
   ADP + single-stranded DNA + phosphate <-> a supercoiled duplex DNA + ATP  (intracellular)
   Genes: MetaCyc_GHXT_710_MONOMER or MetaCyc_GHXT_838_MONOMER or MetaCyc_GHXT_1508_MONOMER or MetaCyc_GHXT_1703_MONOMER or MetaCyc_GHXT_1708_MONOMER or MetaCyc_GHXT_1764_MONOMER or MetaCyc_GHXT_1923_MONOMER

617. D-glycero-beta-D-manno-heptose-7-phosphate aldose-ketose-isomerase (MNXR19002_i), EC 5.3.1.28
   sedoheptulose 7-phosphate(2-) <-> D-glycero-D-manno-heptose 7-phosphate  (intracellular)
   Genes: MetaCyc_GHXT_1905_MONOMER

618. MNXR24216_i, EC 3.2.2.20
   3-methyladenine + a DNA containing a purinic site <-> a DNA with alkylated adenine + H2O  (intracellular)
   Genes: MetaCyc_GHXT_2993_MONOMER

619. MNXR2316_i, EC 6.3.3.2
   (6R)-5,10-methenyltetrahydrofolate + ADP + phosphate <-> (6S)-5-formyltetrahydrofolate(2-) + ATP  (intracellular)

620. MNXR20038_i, EC 5.3.4.1
   a protein with correct disulfide bonds <-> a protein with incorrect disulfide bonds  (intracellular)
   Genes: MetaCyc_GHXT_1712_MONOMER

621. MNXR62049_i, EC 1.9.6.1
   nitrite + ferricytochrome <-> nitrate + ferrocytochrome  (intracellular)
   Genes: MetaCyc_GHXT_2879_MONOMER

622. MNXR19648_i, EC 3.1.21.2
   an AP(apurinic or apyrimidinic) site created by glycosylic bond cleavage <-> AP site removed from DNA  (intracellular)
   Genes: MetaCyc_GHXT_1289_MONOMER

623. MNXR37688_i, EC 6.2.1.26
   ADP + phosphate + 4-(2'-carboxyphenyl)-4-oxobutyryl-CoA <-> CoA + 2-succinatobenzoate + ATP  (intracellular)
   Genes: MetaCyc_GHXT_2874_MONOMER

624. MNXR24434_i, EC 3.1.3.12
   trehalose-trans-methoxy-mono-mycolate + phosphate <-> 6-O-trans-methoxy-mycolyl-trehalose-6-phosphate + H2O  (intracellular)
   Genes: MetaCyc_GHXT_2867_MONOMER

625. MNXR24433_i, EC 3.1.3.12
   trehalose-cis-methoxy-mono-mycolate + phosphate <-> 6-O-cis-methoxy-mycolyl-trehalose-6-phosphate + H2O  (intracellular)
   Genes: MetaCyc_GHXT_2867_MONOMER

626. MNXR24432_i, EC 3.1.3.12
   alpha,alpha'-trehalose 6-mycolate + phosphate <-> 6-O-mycolyl-trehalose-6-phosphate + H2O  (intracellular)
   Genes: MetaCyc_GHXT_2867_MONOMER

627. MNXR24436_i, EC 3.1.3.12
   trehalose-trans-keto-mono-mycolate + phosphate <-> 6-O-trans-keto-mycolyl-trehalose-6-phosphate + H2O  (intracellular)
   Genes: MetaCyc_GHXT_2867_MONOMER

628. MNXR24435_i, EC 3.1.3.12
   trehalose-cis-keto-mono-mycolate + phosphate <-> 6-O-cis-keto-mycolyl-trehalose-6-phosphate + H2O  (intracellular)
   Genes: MetaCyc_GHXT_2867_MONOMER

629. MNXR24194_i, EC 5.99.1.-
   a DNA segment <-> a DNA segment in reverse orientation  (intracellular)
   Genes: MetaCyc_GHXT_1235_MONOMER or MetaCyc_GHXT_1456_MONOMER

630. MNXR63918_i, EC 3.1.2.-
   H2O + 3-trans,5-cis-tetradecadienoyl-CoA <-> H(+) + CoA + 3-trans,5-cis-tetradecadienoate  (intracellular)

631. MNXR63919_i
   3-trans,5-cis-tetradecadienoyl-CoA <-> 2-trans,5-cis-tetradecadienoyl-CoA  (intracellular)

632. MNXR24269_i
   H2O + 2-trans,5-cis-tetradecadienoyl-CoA <-> 3-hydroxy-5-cis-tetradecenoyl-CoA  (intracellular)
   Genes: MetaCyc_GHXT_1961_MONOMER or MetaCyc_GHXT_3075_MONOMER or MetaCyc_GHXT_3076_MONOMER

633. MNXR62102_i, EC 2.5.1.17
   ATP + cob(I)yrinate a,c-diamide <-> adenosylcob(III)yrinate a,c-diamide + triphosphate(4-)  (intracellular)
   Genes: MetaCyc_GHXT_2838_MONOMER

634. MNXR24139_i, EC 3.2.2.23
   an AP(apurinic or apyrimidinic) site created by glycosylic bond cleavage <-> a damaged DNA (purine or pyrimidine)  (intracellular)
   Genes: MetaCyc_GHXT_3150_MONOMER

635. BIOMASS_REACTION
   glycine + L-tyrosine zwitterion + L-aspartate(1-) + L-lysinium(1+) + L-threonine zwitterion + L-isoleucine zwitterion + L-leucine zwitterion + L-valine zwitterion + L-argininium(1+) + L-asparagine zwitterion + glutamate(1-) + L-glutamine zwitterion + L-proline + L-histidine zwitterion + L-alanine zwitterion + L-serine + L-cysteine zwitterion + L-methionine zwitterion + L-phenylalanine + L-tryptophan zwitterion + AMP + GMP(3-) + CMP + UMP(2-) + dAMP + dGMP(2-) + dCMP(2-) + dTMP + glycogen + ATP -> ADP + phosphate + biomass  (biomass)

636. MNXR20019_i, EC 4.2.2.2
   a pectate <-> a pectate + a pectate oligosaccharide with 4-(4-deoxy-α-D-galact-4-enuronosyl)-D-galacturonate end  (intracellular)
   Genes: MetaCyc_GHXT_400_MONOMER

637. MNXR19827_i, EC 3.4.11.-, 3.4.11.2, 3.4.21.-
   polypeptide <-> 2 polypeptide  (intracellular)
   Genes: MetaCyc_GHXT_375_MONOMER